One subsystem of Lactobacillus acidipiscis strain ACA-DC 1533 (Tjmoutinho/Lactobacillus), a genome-scale metabolic model of Ligilactobacillus acidipiscis: 8 reactions and 6 genes.
The model file names no subsystems; reactions are grouped by the subsystem or pathway that their identifiers have in BiGG, VMH, KEGG or MetaCyc, so a group may be only a fragment of its pathway.

1. acetyl-CoA:L-serine O-acetyltransferase, EC 2.3.1.30
   Acetyl-CoA + L-Serine → CoA + O-Acetyl-L-serine  (cytosol)
   Genes: 89059_._5_._peg_._141

2. Methylthioadenosine methylthioribohydrolase, EC 3.2.2.16, 3.2.2.9
   H2O + 5-Methylthioadenosine ⇌ Adenine + 5-Methylthio-D-ribose  (cytosol)
   Genes: 89059_._5_._peg_._1428 and 89059_._5_._peg_._1428

3. S-Adenosyl-L-homocysteine homocysteinylribohydrolase, EC 3.2.2.9
   H2O + S-Adenosyl-homocysteine ⇌ Adenine + S-Ribosylhomocysteine  (cytosol)
   Genes: 89059_._5_._peg_._1428 and 89059_._5_._peg_._1428

4. L-Cysteine hydrogen-sulfide-lyase (deaminating; pyruvate-forming), EC 4.1.99.1, 4.4.1.1, 4.4.1.28
   H2O + L-Cysteine → NH3 + Pyruvate + H+ + H2S  (cytosol)
   Genes: 89059_._5_._peg_._140

5. ATP:L-methionine S-adenosyltransferase, EC 2.5.1.6
   H2O + ATP + L-Methionine → Phosphate + PPi + S-Adenosyl-L-methionine + H+  (cytosol)
   Genes: 89059_._5_._peg_._970

6. 3-Mercaptolactate:NAD+ oxidoreductase, EC 1.1.1.27
   NAD + 3-Mercaptolactate ⇌ NADH + H+ + Mercaptopyruvate  (cytosol)
   Genes: 89059_._5_._peg_._308 or 89059_._5_._peg_._823

7. 5-Methyltetrahydrofolate:L-homocysteine S-methyltransferase, EC 2.1.1.13
   L-Methionine + Tetrahydrofolate → Homocysteine + 5-Methyltetrahydrofolate  (cytosol)

8. S-Adenosyl-L-homocysteine hydrolase, EC 3.3.1.1
   H2O + S-Adenosyl-homocysteine → Homocysteine + Adenosine  (cytosol)

Subsystem: Cysteine and methionine metabolism